One subsystem of Scybalousia_sp900543675_corn_gapFilled_adapted (ParkinsonLab/Chicken_microbiome), a genome-scale metabolic model of an organism or community that the file does not name: 11 reactions and 3 genes.
The model file names no subsystems; reactions are grouped by the subsystem or pathway that their identifiers have in BiGG, VMH, KEGG or MetaCyc, so a group may be only a fragment of its pathway.

- 2-Phospho-D-glycerate <-> H2O + Phosphoenolpyruvate in the cytosol. 2-phospho-D-glycerate hydro-lyase (phosphoenolpyruvate-forming) (EC 4.2.1.11), encoded by k141_334_3498_2287.
- H+ + ADP + Phosphoenolpyruvate -> ATP + Pyruvate in the cytosol. ATP:pyruvate 2-O-phosphotransferase (EC 2.7.1.40), encoded by k141_637_10565_9168.
- H+ + Phosphoenolpyruvate + GDP -> Pyruvate + GTP in the cytosol. GTP:pyruvate 2-O-phosphotransferase (EC 2.7.1.40), encoded by k141_637_10565_9168.
- H+ + Phosphoenolpyruvate + CDP -> Pyruvate + CTP in the cytosol. CTP:pyruvate 2-O-phosphotransferase (EC 2.7.1.40), encoded by k141_637_10565_9168.
- H+ + Phosphoenolpyruvate + UDP -> Pyruvate + UTP in the cytosol. UTP:pyruvate 2-O-phosphotransferase (EC 2.7.1.40), encoded by k141_637_10565_9168.
- H+ + Phosphoenolpyruvate + IDP -> Pyruvate + ITP in the cytosol. ITP:pyruvate 2-O-phosphotransferase (EC 2.7.1.40), encoded by k141_637_10565_9168.
- H+ + Phosphoenolpyruvate + dADP -> Pyruvate + dATP in the cytosol. dATP:pyruvate 2-O-phosphotransferase (EC 2.7.1.40), encoded by k141_637_10565_9168.
- H+ + Phosphoenolpyruvate + dGDP -> Pyruvate + dGTP in the cytosol. dGTP:pyruvate 2-O-phosphotransferase (EC 2.7.1.40), encoded by k141_637_10565_9168.
- H+ + Phosphoenolpyruvate + NDP -> Pyruvate + NTP in the cytosol. NTP:pyruvate O2-phosphotransferase (EC 2.7.1.40), encoded by k141_637_10565_9168.
- 2-Phospho-D-glycerate <-> 3-Phosphoglycerate in the cytosol. 2-Phospho-D-glycerate 2,3-phosphomutase (EC 5.4.2.12), encoded by k141_782_34867_33365.
- 3-Phospho-D-erythronate <-> H2O + Phosphoenol-4-deoxy-3-tetrulosonate in the cytosol. 3-Phospho-D-erythronate hydro-lyase (EC 4.2.1.11), encoded by k141_334_3498_2287.

Subsystem: Entner-Doudoroff pathway III (semi-phosphorylative)